EMBL GEMs Erythrobacter litoralis DSM 8509: Alanine and Aspartate Metabolism
Organism: Erythrobacter litoralis DSM 8509
7 reactions and 8 genes.
The model file names no subsystems; reactions are grouped by the subsystem or pathway that their identifiers have in BiGG, VMH, KEGG or MetaCyc, so a group may be only a fragment of its pathway.

- L-Alanine ⇌ D-Alanine in the cytosol. Alanine racemase (EC 5.1.1.1), encoded by WP_034901494.1.
- 2-Oxoglutarate + L-Alanine ⇌ L-Glutamate + Pyruvate in the cytosol. L-alanine transaminase (EC 2.6.1.2), encoded by WP_034905511.1.
- 2-Oxoglutarate + L-Aspartate ⇌ L-Glutamate + Oxaloacetate in the cytosol. Aspartate transaminase (EC 2.6.1.1), encoded by WP_034903046.1.
- L-Asparagine + H2O → L-Aspartate + Ammonium in the periplasm. L-asparaginase (EC 3.5.1.38), encoded by WP_034906948.1.
- L-Asparagine + H2O → L-Aspartate + Ammonium in the cytosol. L-asparaginase (EC 3.5.1.38), encoded by WP_034906948.1 or WP_081845722.1.
- L-Aspartate + ATP + L-Glutamine + H2O → AMP + L-Asparagine + L-Glutamate + H+ + Diphosphate in the cytosol. Asparagine synthase (glutamine-hydrolysing) (EC 6.3.5.4), encoded by WP_034904716.1.
- L-Aspartate + H2O + O2 → Hydrogen peroxide + Ammonium + Oxaloacetate in the cytosol. L-aspartate oxidase (EC 1.4.3.2), encoded by WP_034900745.1 or WP_051697753.1.

Genes: WP_034901494.1, WP_034905511.1, WP_034906948.1, WP_081845722.1, WP_034904716.1, WP_034900745.1, WP_051697753.1, WP_034903046.1